SRR9219933.asm1 (Gibbons-Lab/2021_microbiome_course_data): ATP-driven transport
Organism: an organism or community that the file does not name
12 reactions and 14 genes.
The model file names no subsystems; reactions are grouped by the subsystem or pathway that their identifiers have in BiGG, VMH, KEGG or MetaCyc, so a group may be only a fragment of its pathway.

reaction | equation | compartment | EC | gene rule | PMID
ARGabc: L-arginine transport via ABC system | L-Arginine [extracellular space] + ATP [cytosol] + H2O [cytosol] → ADP [cytosol] + L-Arginine [cytosol] + H+ [cytosol] + Phosphate [cytosol] | several | 3.6.3.21 | k141_46_424 or k141_46_544 or k141_46_545 or k141_46_780 or (k141_46_544 and k141_46_545) or (k141_46_544 and k141_46_545 and k141_46_547) | -
ASNabc: L-asparagine transport via ABC system | L-Asparagine [extracellular space] + ATP [cytosol] + H2O [cytosol] → ADP [cytosol] + L-Asparagine [cytosol] + H+ [cytosol] + Phosphate [cytosol] | several | - | k141_46_424 or k141_46_544 or k141_46_545 or k141_46_780 | -
GLYabc: Glycine transport via ABC system | ATP [cytosol] + Glycine [extracellular space] + H2O [cytosol] → ADP [cytosol] + Glycine [cytosol] + H+ [cytosol] + Phosphate [cytosol] | several | - | k141_46_424 or k141_46_544 or k141_46_545 or k141_46_780 | -
LYSabc: L-lysine transport via ABC system | ATP [cytosol] + H2O [cytosol] + L-Lysine [extracellular space] → ADP [cytosol] + H+ [cytosol] + L-Lysine [cytosol] + Phosphate [cytosol] | several | 3.6.3.21 | k141_46_424 or k141_46_453 or k141_46_544 or k141_46_545 or k141_46_780 | -
NAabc | ATP [cytosol] + H2O [cytosol] + Sodium [extracellular space] → ADP [cytosol] + H+ [cytosol] + Sodium [cytosol] + Phosphate [cytosol] | several | - | k141_46_1105 or k141_46_1112 | -
NO3abc | ATP [cytosol] + H2O [cytosol] + Nitrate [extracellular space] → ADP [cytosol] + H+ [cytosol] + Nitrate [cytosol] + Phosphate [cytosol] | several | - | k141_46_1222 | -
PHEabc | ATP [cytosol] + H2O [cytosol] + L-Phenylalanine [extracellular space] → ADP [cytosol] + H+ [cytosol] + L-Phenylalanine [cytosol] + Phosphate [cytosol] | several | - | k141_46_424 or k141_46_544 or k141_46_545 or k141_46_780 | -
RAFFabc: Raffinose transport via ABC system (import) | ATP [cytosol] + H2O [cytosol] + Raffinose [extracellular space] → ADP [cytosol] + H+ [cytosol] + Phosphate [cytosol] + Raffinose [cytosol] | several | - | k141_45_6 | -
SERabc: L-serine transport via ABC system | ATP [cytosol] + H2O [cytosol] + L-Serine [extracellular space] → ADP [cytosol] + H+ [cytosol] + Phosphate [cytosol] + L-Serine [cytosol] | several | - | k141_46_424 or k141_46_544 or k141_46_545 or k141_46_780 | -
THRabc: L-threonine transport via ABC system | ATP [cytosol] + H2O [cytosol] + L-Threonine [extracellular space] → ADP [cytosol] + H+ [cytosol] + Phosphate [cytosol] + L-Threonine [cytosol] | several | - | k141_46_424 or k141_46_544 or k141_46_545 or k141_46_780 or (k141_46_398 and k141_46_399 and k141_46_400 and k141_46_401) | -
TRPabc | ATP [cytosol] + H2O [cytosol] + L-Tryptophan [extracellular space] → ADP [cytosol] + H+ [cytosol] + Phosphate [cytosol] + L-Tryptophan [cytosol] | several | - | k141_46_424 or k141_46_544 or k141_46_545 or k141_46_780 | -
TYRabc | ATP [cytosol] + H2O [cytosol] + L-Tyrosine [extracellular space] → ADP [cytosol] + H+ [cytosol] + Phosphate [cytosol] + L-Tyrosine [cytosol] | several | - | k141_46_424 or k141_46_544 or k141_46_545 or k141_46_780 | -

Genes: k141_46_424, k141_46_544, k141_46_545, k141_46_780, k141_46_547, k141_46_453, k141_46_1105, k141_46_1112, k141_46_1222, k141_45_6, k141_46_398, k141_46_399, k141_46_400, k141_46_401